Lysine biosynthesis in Chlamydia trachomatis L2b/Canada1
Subsystem of Path2Models BMID000000142154, a genome-scale metabolic model of Chlamydia trachomatis L2b/Canada1. It holds 12 reactions and 16 genes.
The model assigns no subsystems; reactions are grouped by the KEGG pathway of their KEGG reaction, so a group may be only a fragment of its pathway. Arrows are two-way because the pipeline did not curate directions.

- ATP + L-aspartate(1-) ⇌ 4-phosphonato-L-aspartic acid(2-) + ADP in the intracellular. ATP:L-aspartate 4-phosphotransferase (EC 2.7.2.4), encoded by L2BCAN1_00377 or MetaCyc_GJU4_383_MONOMER or MetaCyc_GJU4_713_MONOMER.
- H(+) + 4-phosphonato-L-aspartic acid(2-) + NADPH ⇌ L-aspartate 4-semialdehyde + NADP(+) + phosphate in the intracellular. L-Aspartate-4-semialdehyde:NADP+ oxidoreductase (phosphorylating) (EC 1.2.1.11), encoded by L2BCAN1_00378 or MetaCyc_GJU4_384_MONOMER.
- pyruvate + L-aspartate 4-semialdehyde ⇌ H(+) + H2O + (4S)-4-hydroxy-2,3,4,5-tetrahydro-(2S)-dipicolinate in the intracellular. L-aspartate-4-semialdehyde hydro-lyase [adding pyruvate and cyclizing; (2S,4S)-4-hydroxy-2,3,4,5-tetrahydrodipicolinate-forming] (EC 4.3.3.-, 4.3.3.7), encoded by L2BCAN1_00376 or MetaCyc_GJU4_382_MONOMER.
- H(+) + L-aspartate 4-semialdehyde + NADPH ⇌ L-homoserine zwitterion + NADP(+) in the intracellular. L-homoserine:NADP+ oxidoreductase (EC 1.1.1.3), encoded by MetaCyc_GJU4_383_MONOMER.
- H(+) + NADPH + (S)-2,3-dihydrodipicolinate ⇌ (S)-2,3,4,5-tetrahydrodipicolinate(2-) + NADP(+) in the intracellular. 2,3,4,5-Tetrahydrodipicolinate:NADP+ oxidoreductase (EC 1.3.1.26), encoded by L2BCAN1_00379.
- H(+) + H2O + (S)-2,3,4,5-tetrahydrodipicolinate(2-) + L-glutamate ⇌ 2-oxoglutarate + (2S,6S)-2,6-diaminopimelic acid dizwitterion in the intracellular. LL-2,6-diaminoheptanedioate:2-oxoglutarate aminotransferase (EC 2.6.1.83), encoded by L2BCAN1_00406 or MetaCyc_GJU4_412_MONOMER.
- (2S,6S)-2,6-diaminopimelic acid dizwitterion ⇌ meso-2,6-diaminopimelic acid dizwitterion in the intracellular. LL-2,6-Diaminoheptanedioate 2-epimerase (EC 5.1.1.7), encoded by L2BCAN1_00449 or MetaCyc_GJU4_456_MONOMER.
- H(+) + UDP-N-acetylmuramoyl-L-alanyl-D-gamma-glutamyl-meso-2,6-diaminoheptanedioate(4-) + ADP + phosphate ⇌ ATP + meso-2,6-diaminopimelic acid dizwitterion + UDP-N-acetylmuramoyl-L-alanyl-D-glutamate(4-) in the intracellular. UDP-N-acetylmuramoyl-L-alanyl-D-glutamate:(L)-meso-2,6-diaminoheptanedioate gamma-ligase (ADP-forming) (EC 6.3.2.13), encoded by L2BCAN1_00276 or MetaCyc_GJU4_283_MONOMER.
- H(+) + meso-2,6-diaminopimelic acid dizwitterion ⇌ CO(2) + L-lysinium(1+) in the intracellular. meso-2,6-diaminoheptanedioate carboxy-lyase (L-lysine-forming) (EC 4.1.1.20), no gene assigned.
- H(+) + NADH(2-) + (S)-2,3-dihydrodipicolinate ⇌ (S)-2,3,4,5-tetrahydrodipicolinate(2-) + NAD(+) in the intracellular. 2,3,4,5-Tetrahydrodipicolinate:NAD+ oxidoreductase (EC 1.3.1.26), encoded by L2BCAN1_00379.
- H(+) + H2O + (S)-2,3,4,5-tetrahydrodipicolinate(2-) ⇌ (S)-2-amino-6-oxopimelate in the intracellular. R04336 (EC 3.5.99.-), no gene assigned.
- H(+) + UDP-N-acetylmuramoyl-L-alanyl-D-glutamyl-6-carboxy-L-lysyl-D-alanyl-D-alanine + ADP + phosphate ⇌ UDP-N-acetylmuramoyl-L-alanyl-D-gamma-glutamyl-meso-2,6-diaminoheptanedioate(4-) + ATP + D-alanyl-D-alanine in the intracellular. UDP-N-acetylmuramoyl-L-alanyl-D-glutamyl-meso-2,6-diaminoheptanedioate:D-alanyl-D-alanine ligase(ADP-forming) (EC 6.3.2.10, 6.3.2.15), encoded by L2BCAN1_00806 or MetaCyc_GJU4_805_MONOMER.

Genes: L2BCAN1_00377, MetaCyc_GJU4_383_MONOMER, MetaCyc_GJU4_713_MONOMER, L2BCAN1_00378, MetaCyc_GJU4_384_MONOMER, L2BCAN1_00406, MetaCyc_GJU4_412_MONOMER, L2BCAN1_00806, MetaCyc_GJU4_805_MONOMER, L2BCAN1_00376, MetaCyc_GJU4_382_MONOMER, L2BCAN1_00379, L2BCAN1_00449, MetaCyc_GJU4_456_MONOMER, L2BCAN1_00276, MetaCyc_GJU4_283_MONOMER